# Other types of O-glycan biosynthesis - Mycobacterium tuberculosis KZN 605
KEGG pathway mtz00514
Organism: Mycobacterium tuberculosis KZN 605 (Prokaryotes > Bacteria > Actinomycetota > Mycobacterium)
Projected from a reference pathway through KEGG orthologs, so not all of it need apply to this organism.
Class: Metabolism > Glycan biosynthesis and metabolism

O-linked glycosylation is the attachment of monosaccharides to the hydroxyl groups of amino acids, mostly serine and threonine, and is found in eukaryotes, archaea and bacteria. O-glycans exhibit diverse types of modifications where the innermost monosaccharide is N-acetylgalactosamine (map00512), mannose in mammals (map00515), and others (this map) including N-acetylglucosamine, fucose, glucose, galactose, mannose in yeast and arabinose in plants.

## Reactions
* Dolichyl phosphate D-mannose + [Protein]-L-serine <=> Dolichyl phosphate + G13027 (R07620, EC 2.4.1.109). Catalysed by dolichyl-phosphate-mannose-protein mannosyltransferase: TBXG_002965.
